ricinoleate biosynthesis in Enterobacter hormaechei
Subsystem of Enterobacter-Hormaechei (paromita98/RECONSTRUCTION-OF-GENOME-SCALE-METABOLIC-MODEL), a genome-scale metabolic model of Enterobacter hormaechei. It holds 4 reactions.

- CDPcholine + 1,2-Diacyl-sn-glycerol → H+ + CMP + Lecithin in the cytosol. CDP-choline:1,2-diacyl-sn-glycerol cholinephosphotransferase (EC 2.7.8.2, 2.7.8.16), no gene assigned.
- CDPcholine + 1-Alkyl-2-acetyl-sn-glycerol ⇌ H+ + CMP + 2-Acetyl-1-alkyl-sn-glycero-3-phosphocholine in the cytosol. CDP-choline:1-alkyl-2-acetylglycerol cholinephosphotransferase (EC 2.7.8.2, 2.7.8.16), no gene assigned.
- CMP-2-trimethylaminoethylphosphonate + 1,2-Diacyl-sn-glycerol ⇌ H+ + CMP + Diacylglyceryl-2-trimethylaminoethylphosphonate in the cytosol. CMP-N-trimethyl-2-aminoethylphosphonate:1,2-diacylglycerol cholinephosphotransferase (EC 2.7.8.2, 2.7.8.16), no gene assigned.
- CDPcholine + 1-Alkyl-2-acylglycerol ⇌ H+ + CMP + 1-Radyl-2-acyl-sn-glycero-3-phosphocholine in the cytosol. rxn07266 (EC 2.7.8.2, 2.7.8.16), no gene assigned.